blankName (saracardoso/Metabolic_Models): Fatty acid biosynthesis
Organism: Homo sapiens
62 reactions and 22 genes.

reaction | equation | compartment | EC | gene rule | PMID
MAR00709 | H2O + palmitoyl-CoA -> CoA + H+ + palmitate | peroxisome | 3.1.2.2, 3.1.2.22 | ACOT7 or ACOT2 or PPT1 or BAAT or ACOT4 or ACOT1 or ACOT6 or PPT2 or EGFL8 | 10092594, 6151837 Closed in the default model.
MAR02172 | dodecanoyl-[ACP] + H2O -> [ACP] + H+ + lauric acid | cytosol | 3.1.2.14, 3.1.2.21 | OLAH or FASN | - Closed in the default model.
MAR02150 | [ACP] + acetyl-CoA -> acetyl-[ACP] + CoA | cytosol | 2.3.1.85 | FASN | 11750882, 4452359, 6137188, 7567999, 7834997, 8962082
MAR02151 | [ACP] + malonyl-CoA -> CoA + malonyl-[ACP] | cytosol | 2.3.1.85, 2.3.1.39 | MCAT or FASN | 11750882, 12882974, 4452359, 6137188, 7567999, 7834997, 8962082
3-Oxoacyl-Acp Synthase, Mitochondrial Polyunsaturated Fatty Acid Biosynthesis | H+ + hexadecanoyl-[ACP] + malonyl-[ACP] -> [ACP] + CO2 + 3-Oxostearoyl-ACP | cytosol | 2.3.1.85 | OXSM | 11750882, 4452359, 6137188, 7567999, 7834997, 8962082
Fatty Acid Synthase Polyunsaturated Fatty Acid Biosynthesis | H+ + NADPH + 3-Oxostearoyl-ACP -> NADP+ + 3-Hydroxystearoyl-ACP | cytosol | 2.3.1.85 | FASN | 11750882, 4452359, 6137188, 7567999, 7834997, 8962082
Fatty Acid Synthase Polyunsaturated Fatty Acid Biosynthesis | 3-Hydroxystearoyl-ACP -> H2O + (2E)-Octadecenoyl-ACP | cytosol | 2.3.1.85 | FASN | 7567999
Fatty Acid Synthase Polyunsaturated Fatty Acid Biosynthesis | H+ + NADPH + (2E)-Octadecenoyl-ACP -> NADP+ + Stearoyl-ACP | cytosol | 2.3.1.85 | FASN | 7567999
Oleoyl-Acp Hydrolase | H2O + Stearoyl-ACP -> [ACP] + H+ + stearate | cytosol | 2.3.1.85 | OLAH | 7567999
MAR02177 | H2O + tetradecanoyl-[ACP] -> [ACP] + H+ + myristic acid | cytosol | 3.1.2.14, 2.3.1.85 | OLAH or FASN | - Closed in the default model.
MAR02182 | H2O + hexadecanoyl-[ACP] -> [ACP] + H+ + palmitate | cytosol | 3.1.2.14, 2.3.1.85 | OLAH or FASN | 7567999 Closed in the default model.
Fas180 | 3 H+ + malonyl-CoA + 2 NADPH + palmitate -> CO2 + CoA + H2O + 2 NADP+ + stearate | cytosol | 2.7.1.91 | - | 22041191 Closed in the default model.
MAR02248 | H2O + tridecanoyl-[ACP] -> [ACP] + H+ + tridecylic acid | cytosol | 3.1.2.14, 2.3.1.85 | OLAH or FASN | - Closed in the default model.
MAR02253 | H2O + pentadecanoyl-[ACP] -> [ACP] + H+ + pentadecylic acid | cytosol | 3.1.2.14, 2.3.1.85 | OLAH or FASN | - Closed in the default model.
MAR02258 | H2O + heptadecanoyl-[ACP] -> [ACP] + H+ + margaric acid | cytosol | 3.1.2.14, 2.3.1.85 | OLAH or FASN | - Closed in the default model.
Fatty Acyl Coenzyme A Desaturase (N-C18:2CoA -> N-C18:3CoA) | H+ + linolenoyl-CoA + NADH + O2 -> (6Z,9Z,12Z,15Z)-octadecatetraenoyl-CoA + 2 H2O + NAD+ | cytosol | 1.14.19.1 | FADS2 | - Closed in the default model.
Fatty-Acyl Coenzyme A Elongation (N-C20:4CoA) | (6Z,9Z,12Z,15Z)-octadecatetraenoyl-CoA + 5 H+ + malonyl-CoA + 4 NADPH + O2 -> (8Z,11Z,14Z,17Z)-eicosatetraenoyl-CoA + CO2 + CoA + 3 H2O + 4 NADP+ | cytosol | 2.3.1.86 | ELOVL5 or ELOVL4 or ELOVL6 or ELOVL2 | 11138005, 15189125 Closed in the default model.
Fatty Acyl Coenzyme A Desaturase (N-C20:4CoA -> N-C20:5CoA) | (8Z,11Z,14Z,17Z)-eicosatetraenoyl-CoA + H+ + NADH + O2 -> (5Z,8Z,11Z,14Z,17Z)-eicosapentaenoyl-CoA + 2 H2O + NAD+ | cytosol | 1.14.19.1 | FADS1 | -
Fatty-Acyl Coenzyme A Elongation (N-C20:5CoA) | (5Z,8Z,11Z,14Z,17Z)-eicosapentaenoyl-CoA + 5 H+ + malonyl-CoA + 4 NADPH + O2 -> (7Z,10Z,13Z,16Z,19Z)-docosapentaenoyl-CoA + CO2 + CoA + 3 H2O + 4 NADP+ | cytosol | 2.3.1.86 | ELOVL5 or ELOVL4 or ELOVL6 or ELOVL2 | 11138005, 15189125 Closed in the default model.
Fatty Acyl Coenzyme A Desaturase (N-C18:2CoA -> N-C18:3CoA) | H+ + linoleoyl-CoA + NADH + O2 -> gamma-linolenoyl-CoA + 2 H2O + NAD+ | cytosol | 1.14.99.25 | FADS2 or FADS1 | -
Fatty-Acyl Coenzyme A Elongation (N-C18:3CoA) | gamma-linolenoyl-CoA + 5 H+ + malonyl-CoA + 4 NADPH + O2 -> CO2 + CoA + dihomo-gamma-linolenoyl-CoA + 3 H2O + 4 NADP+ | cytosol | 2.3.1.86 | ELOVL5 or ELOVL4 or ELOVL6 or ELOVL2 | 11138005, 15189125 Closed in the default model.
Fatty Acyl Coenzyme A Desaturase (N-C20:3CoA -> N-C20:4CoA) | dihomo-gamma-linolenoyl-CoA + H+ + NADH + O2 -> arachidonyl-CoA + 2 H2O + NAD+ | cytosol | 1.14.19.1 | FADS1 | -
Fatty-Acyl Coenzyme A Elongation (N-C20:4CoA) | arachidonyl-CoA + 5 H+ + malonyl-CoA + 4 NADPH + O2 -> (7Z,10Z,13Z,16Z)-docosatetraenoyl-CoA + CO2 + CoA + 3 H2O + 4 NADP+ | cytosol | 2.3.1.86 | ELOVL5 or ELOVL4 or ELOVL6 or ELOVL2 | 11138005, 15189125 Closed in the default model.
Fatty Acyl Coenzyme A Desaturase (N-C22:4CoA -> N-C22:5CoA) | H+ + NADH + O2 + (7Z,10Z,13Z,16Z)-docosatetraenoyl-CoA -> (4Z,7Z,10Z,13Z,16Z)-docosapentaenoyl-CoA + 2 H2O + NAD+ | peroxisome | 1.14.19.1 | - | - Closed in the default model.
Fatty Acyl Coenzyme A Desaturase (N-C22:5CoA -> N-C22:6CoA) | H+ + NADH + O2 + (7Z,10Z,13Z,16Z,19Z)-docosapentaenoyl-CoA -> (4Z,7Z,10Z,13Z,16Z,19Z)-docosahexaenoyl-CoA + 2 H2O + NAD+ | peroxisome | 1.14.19.1 | - | -
Fatty Acyl Coenzyme A Synthase (N-C8:0CoA), Lumped Reaction | acetyl-CoA + 9 H+ + 3 malonyl-CoA + 6 NADPH -> 3 CO2 + 3 CoA + 3 H2O + 6 NADP+ + octanoyl-CoA | cytosol | 2.3.1.86 | FASN | 11756679, 15507492, 2669958 Closed in the default model.
Fatty Acyl Coenzyme A Synthase (N-C10:0CoA) | 3 H+ + malonyl-CoA + 2 NADPH + octanoyl-CoA -> CO2 + CoA + decanoyl-CoA + H2O + 2 NADP+ | cytosol | 2.3.1.86 | - | 11756679, 15507492, 2669958 Closed in the default model.
Fatty-Acyl Coenzyme A Synthase (N-C12:0CoA) | decanoyl-CoA + 3 H+ + malonyl-CoA + 2 NADPH -> CO2 + CoA + H2O + lauroyl-CoA + 2 NADP+ | cytosol | 2.3.1.86 | - | 11756679, 15507492 Closed in the default model.
Fatty-Acyl Coenzyme A Synthase (N-C14:0CoA) | 3 H+ + lauroyl-CoA + malonyl-CoA + 2 NADPH -> CO2 + CoA + H2O + myristoyl-CoA + 2 NADP+ | cytosol | 2.3.1.86 | - | 11756679, 15507492, 2669958 Closed in the default model.
Fatty-Acyl Coenzyme A Synthase (N-C16:0CoA) | 3 H+ + malonyl-CoA + myristoyl-CoA + 2 NADPH -> CO2 + CoA + H2O + 2 NADP+ + palmitoyl-CoA | cytosol | 2.3.1.86 | - | 11756679, 15507492, 2669958 Closed in the default model.
Palmitoyl Coenzyme A Desaturase (N-C16:0CoA -> N-C16:1CoA) | H+ + NADH + O2 + palmitoyl-CoA -> 2 H2O + NAD+ + palmitoleoyl-CoA | cytosol | 1.14.19.1 | SCD | 14967823
RE3241C | H+ + malonyl-CoA + palmitoleoyl-CoA -> CO2 + CoA + 3-Oxo-Cis-9-Octadecenoyl Coenzyme A | cytosol | 2.3.1.16 | ELOVL5 or ELOVL4 or ELOVL6 or ELOVL2 | 10970790 Closed in the default model.
RE3242C | H+ + NADPH + 3-Oxo-Cis-9-Octadecenoyl Coenzyme A -> NADP+ + 3(S)-Hydroxy-Cis-9-Octadecenoyl Coenzyme A | cytosol | 2.3.1.16 | - | 10970790 Closed in the default model.
RE3243C | 3(S)-Hydroxy-Cis-9-Octadecenoyl Coenzyme A -> H2O + Trans,Cis-2,9-Octadecadienoyl Coenzyme A | cytosol | 4.2.1.17 | - | 10970790, 11567032, 2114179 Closed in the default model.
RE3244C | H+ + NADPH + Trans,Cis-2,9-Octadecadienoyl Coenzyme A -> NADP+ + oleoyl-CoA | cytosol | 5.1.99.4 | - | 10970790 Closed in the default model.
Fatty Acyl Coenzyme A Desaturase (N-C18:1CoA -> N-C18:2CoA) | H+ + NADH + O2 + oleoyl-CoA -> (6Z,9Z)-octadecadienoyl-CoA + 2 H2O + NAD+ | cytosol | 1.14.99.25 | FADS2 | -
Fatty-Acyl Coenzyme A Synthase (N-C18:0CoA) | 3 H+ + malonyl-CoA + 2 NADPH + palmitoyl-CoA -> CO2 + CoA + H2O + 2 NADP+ + stearoyl-CoA | cytosol | 2.3.1.86 | - | 11756679, 15507492, 2669958 Closed in the default model.
Stearoyl Coenzyme A Desaturase (N-C18:0CoA -> N-C18:1CoA) | H+ + NADH + O2 + stearoyl-CoA -> 2 H2O + NAD+ + oleoyl-CoA | cytosol | 1.14.19.1 | SCD | 14967823
Stearoyl Coenzyme A Desaturase (N-C18:0CoA -> N-C18:1CoA) | H+ + NADH + O2 + stearoyl-CoA -> 2 H2O + NAD+ + 11-Octadecenoyl Coenzyme A | cytosol | 1.14.19.1 | SCD | 14967823
Fatty Acyl Coenzyme A Desaturase (N-C18:1CoA -> N-C18:2CoA) | H+ + NADH + O2 + 11-Octadecenoyl Coenzyme A -> (6Z,9Z)-octadecadienoyl-CoA + 2 H2O + NAD+ | cytosol | 1.14.19.1 | FADS2 | - Closed in the default model.
Stearoyl Coenzyme A Desaturase (N-C18:0CoA -> N-C18:1CoA) | H+ + NADH + O2 + stearoyl-CoA -> (2E)-octadecenoyl-CoA + 2 H2O + NAD+ | cytosol | 1.14.19.1 | SCD | 14967823
Fatty Acyl Coenzyme A Desaturase (N-C18:1CoA -> N-C18:2CoA) | (2E)-octadecenoyl-CoA + H+ + NADH + O2 -> (6Z,9Z)-octadecadienoyl-CoA + 2 H2O + NAD+ | cytosol | 1.14.99.25 | FADS2 | - Closed in the default model.
Desaturation of Myristic Acid to 9-Tetradecenoic Acid | H+ + myristoyl-CoA + NADH + O2 -> 2 H2O + NAD+ + Tetradecenoyl Coenzyme A (N-C14:1) | cytosol | 1.14.19.1 | FADS2 | - Closed in the default model.
B-Ketoacyl Synthetase (Palmitate, N-C16:0) | acetyl-CoA + 20 H+ + 7 malonyl-CoA + 14 NADPH -> 7 CO2 + 8 CoA + 6 H2O + 14 NADP+ + palmitate | cytosol | 2.3.1.85 | - | 11756679, 15507492, 2669958 Closed in the default model.
(3R)-3-Hydroxytetradecanoyl-[Acyl-Carrier-Protein]:NADP+ Oxidoreductase Fatty Acid Biosynthesis | HMA + NADP+ -> 3-oxotetradecanoyl-[ACP] + H+ + NADPH | cytosol | 2.3.1.85 | FASN | 11750882, 4452359, 6137188, 7567999, 7834997, 8962082 Closed in the default model.
RE0569E | H+ + malonyl-CoA + eicosanoyl-CoA -> CO2 + CoA + 3-oxodocosanoyl-CoA | extracellular | - | LOXL2 | 10479480
RE3241R | H+ + malonyl-CoA + palmitoleoyl-CoA -> CO2 + CoA + 3-Oxo-Cis-9-Octadecenoyl Coenzyme A | endoplasmic reticulum | 2.3.1.16 | ELOVL5 or ELOVL1 or ELOVL6 or ELOVL2 | 10970790 Closed in the default model.
RE3242R | H+ + NADPH + 3-Oxo-Cis-9-Octadecenoyl Coenzyme A -> NADP+ + 3(S)-Hydroxy-Cis-9-Octadecenoyl Coenzyme A | endoplasmic reticulum | 4.2.1.17 | ELOVL1 | 10970790 Closed in the default model.
RE3243R | 3(S)-Hydroxy-Cis-9-Octadecenoyl Coenzyme A -> H2O + Trans,Cis-2,9-Octadecadienoyl Coenzyme A | endoplasmic reticulum | 4.2.1.17 | ELOVL1 | 10970790, 11567032, 2114179 Closed in the default model.
RE3244R | H+ + NADPH + Trans,Cis-2,9-Octadecadienoyl Coenzyme A -> NADP+ + oleoyl-CoA | endoplasmic reticulum | - | ELOVL1 | 10970790 Closed in the default model.
RE3224R | H+ + malonyl-CoA + oleoyl-CoA -> CO2 + CoA + 3-oxo-11-cis-eicosenoyl-CoA | endoplasmic reticulum | - | ELOVL5 or ELOVL1 or ELOVL6 or ELOVL2 | 10970790 Closed in the default model.
RE3227R | H+ + NADPH + 3-oxo-11-cis-eicosenoyl-CoA -> NADP+ + 3(S)-hydroxy-11-cis-eicosenoyl-CoA | endoplasmic reticulum | - | ELOVL1 | 10970790 Closed in the default model.
RE3228R | 3(S)-hydroxy-11-cis-eicosenoyl-CoA -> H2O + trans,cis-2,11-eicosadienoyl-CoA | endoplasmic reticulum | - | ELOVL1 | 10970790 Closed in the default model.
RE3229R | H+ + NADPH + trans,cis-2,11-eicosadienoyl-CoA -> (11Z)-eicosenoyl-CoA + NADP+ | endoplasmic reticulum | - | ELOVL1 | 10970790 Closed in the default model.
RE3225R | (11Z)-eicosenoyl-CoA + H+ + malonyl-CoA -> CO2 + CoA + 3-oxo-13cis-docosenoyl-CoA | endoplasmic reticulum | - | ELOVL5 or ELOVL1 or ELOVL6 or ELOVL2 | 10970790 Closed in the default model.
RE3230R | H+ + NADPH + 3-oxo-13cis-docosenoyl-CoA -> NADP+ + 3(S)-hydroxy-13-cis-docosenoyl-CoA | endoplasmic reticulum | - | ELOVL1 | 10970790 Closed in the default model.
RE3231R | 3(S)-hydroxy-13-cis-docosenoyl-CoA -> H2O + trans,cis-2,13-docosadienoyl-CoA | endoplasmic reticulum | - | ELOVL1 | 10970790 Closed in the default model.
RE3232R | H+ + NADPH + trans,cis-2,13-docosadienoyl-CoA -> (13Z)-docosenoyl-CoA + NADP+ | endoplasmic reticulum | - | ELOVL1 | 10970790 Closed in the default model.
RE3226R | (13Z)-docosenoyl-CoA + H+ + malonyl-CoA -> CO2 + CoA + 3-oxo-cis-15-tetracosaenoyl-CoA | endoplasmic reticulum | - | ELOVL5 or ELOVL1 or ELOVL6 or ELOVL2 | 10970790 Closed in the default model.
RE3234R | H+ + NADPH + 3-oxo-cis-15-tetracosaenoyl-CoA -> NADP+ + 3(S)-hydroxy-cis-15-tetracosaenoyl-CoA | endoplasmic reticulum | 1.1.1.35 | ELOVL1 | 10970790 Closed in the default model.
RE3235R | 3(S)-hydroxy-cis-15-tetracosaenoyl-CoA -> H2O + trans,cis-2,15-tetracosadienoyl-CoA | endoplasmic reticulum | 1.1.1.35 | ELOVL1 | 10970790 Closed in the default model.
RE3236R | H+ + NADPH + trans,cis-2,15-tetracosadienoyl-CoA -> (15Z)-tetracosenoyl-CoA + NADP+ | endoplasmic reticulum | - | ELOVL1 | 10970790 Closed in the default model.

Genes: ACOT7, ACOT2, PPT1, BAAT, ACOT4, ACOT1, ACOT6, PPT2, EGFL8, FASN, MCAT, OLAH, SCD, FADS2, FADS1, ELOVL5, ELOVL4, ELOVL6, ELOVL2, OXSM, LOXL2, ELOVL1